One subsystem of unknown_taxon_SEED_model (freiburgermsu/CommScores), a genome-scale metabolic model of an organism or community that the file does not name: 19 reactions and 34 genes.
The model file names no subsystems; reactions are grouped by the subsystem or pathway that their identifiers have in BiGG, VMH, KEGG or MetaCyc, so a group may be only a fragment of its pathway.

1. ATP:D-ribulose 5-phosphotransferase, EC 2.7.1.16, 2.7.1.47
   ATP + D-Ribulose => ADP + H+ + D-Ribulose5-phosphate  (cytosol)
   Genes: LA_S10_assembly.RAST.CDS.1976 or LA_S10_assembly.RAST.CDS.1976_mRNA

2. 5-Dehydro-4-deoxy-D-glucuronate ketol-isomerase, EC 5.3.1.17
   5-Dehydro-4-deoxy-D-glucuronate <=> 2,5-Diketo-3-deoxy-D-gluconate  (cytosol)
   Genes: LA_S10_assembly.RAST.CDS.2690 or LA_S10_assembly.RAST.CDS.2690_mRNA

3. 2-Dehydro-3-deoxy-D-gluconate:NAD+ 5-oxidoreductase, EC 1.1.1.125, 1.1.1.127
   NAD + 2-keto-3-deoxygluconate <=> NADH + H+ + 2,5-Diketo-3-deoxy-D-gluconate  (cytosol)
   Genes: LA_S10_assembly.RAST.CDS.2691 or LA_S10_assembly.RAST.CDS.325

4. L Arabinose aldose ketose isomerase, EC 5.3.1.4
   L-Arabinose <=> L-Ribulose  (cytosol)
   Genes: LA_S10_assembly.RAST.CDS.1977 or LA_S10_assembly.RAST.CDS.1977_mRNA

5. ATP:L-ribulose 5-phosphotransferase, EC 2.7.1.16
   ATP + L-Ribulose => ADP + H+ + L-ribulose-5-phosphate  (cytosol)
   Genes: LA_S10_assembly.RAST.CDS.1976 or LA_S10_assembly.RAST.CDS.1976_mRNA

6. L-ribulose-5-phosphate 4-epimerase, EC 5.1.3.4
   L-ribulose-5-phosphate <=> D-Xylulose5-phosphate  (cytosol)
   Genes: LA_S10_assembly.RAST.CDS.1978 or LA_S10_assembly.RAST.CDS.1978_mRNA

7. D xylose aldose ketose isomerase, EC 5.3.1.5
   Xylose <=> D-Lyxulose  (cytosol)
   Genes: LA_S10_assembly.RAST.CDS.3268

8. ATP:D-xylulose 5-phosphotransferase, EC 2.7.1.17
   ATP + D-Lyxulose => ADP + H+ + D-Xylulose5-phosphate  (cytosol)
   Genes: LA_S10_assembly.RAST.CDS.3267 or LA_S10_assembly.RAST.CDS.3267_mRNA

9. UTP:alpha-D-glucose-1-phosphate uridylyltransferase, EC 2.7.7.9
   UTP + Glucose-1-phosphate => PPi + UDP-glucose  (cytosol)
   Genes: LA_S10_assembly.RAST.CDS.1324 or LA_S10_assembly.RAST.CDS.1324_mRNA or LA_S10_assembly.RAST.CDS.1628 or LA_S10_assembly.RAST.CDS.1628_mRNA

10. UDP glucose NAD plus 6 oxidoreductase, EC 1.1.1.22
   H2O + 2 NAD + UDP-glucose <=> 2 NADH + 3 H+ + UDPglucuronate  (cytosol)
   Genes: LA_S10_assembly.RAST.CDS.1337 or LA_S10_assembly.RAST.CDS.1337_mRNA

11. D Galacturonate aldose ketose isomerase, EC 5.3.1.12
   D-Galacturonate <=> D-Tagaturonate  (cytosol)
   Genes: LA_S10_assembly.RAST.CDS.3085 or LA_S10_assembly.RAST.CDS.3085_mRNA

12. D-Altronate:NAD+ 3-oxidoreductase, EC 1.1.1.58
   NAD + D-Altronate <=> NADH + H+ + D-Tagaturonate  (cytosol)
   Genes: LA_S10_assembly.RAST.CDS.3981 or LA_S10_assembly.RAST.CDS.3981_mRNA

13. D-Galacturonate aldose-ketose-isomerase, EC 5.3.1.12
   galacturonate <=> D-Tagaturonate  (cytosol)
   Genes: LA_S10_assembly.RAST.CDS.3085 or LA_S10_assembly.RAST.CDS.3085_mRNA

14. ATP L xylulose 1 phosphotransferase, EC 2.7.1.5
   ATP + L-Lyxulose => ADP + H+ + L-Xylulose 1-phosphate  (cytosol)
   Genes: LA_S10_assembly.RAST.CDS.3840 or LA_S10_assembly.RAST.CDS.3840_mRNA

15. D altronate hydro lyase 2 dehydro 3 deoxy D gluconate forming, EC 4.2.1.7
   D-Altronate => H2O + 2-keto-3-deoxygluconate  (cytosol)
   Genes: LA_S10_assembly.RAST.CDS.3086 or LA_S10_assembly.RAST.CDS.3086_mRNA

16. D-Mannonate:NAD+ 5-oxidoreductase, EC 1.1.1.57
   NAD + D-Mannonate <=> NADH + H+ + D-Fructuronate  (cytosol)
   Genes: LA_S10_assembly.RAST.CDS.51 or LA_S10_assembly.RAST.CDS.51_mRNA

17. D glucuronate aldose ketose isomerase, EC 5.3.1.12
   Glucuronate <=> D-Fructuronate  (cytosol)
   Genes: LA_S10_assembly.RAST.CDS.3085 or LA_S10_assembly.RAST.CDS.3085_mRNA

18. D-mannonate hydro-lyase, EC 4.2.1.8
   D-Mannonate => H2O + 2-keto-3-deoxygluconate  (cytosol)
   Genes: LA_S10_assembly.RAST.CDS.2309 or LA_S10_assembly.RAST.CDS.2309_mRNA or LA_S10_assembly.RAST.CDS.54 or LA_S10_assembly.RAST.CDS.54_mRNA

19. L lyxose aldose ketose isomerase, EC 5.3.1.-
   L-Lyxulose <=> L-Lyxose  (cytosol)
   Genes: LA_S10_assembly.RAST.CDS.3841

Genes: LA_S10_assembly.RAST.CDS.1337, LA_S10_assembly.RAST.CDS.1337_mRNA, LA_S10_assembly.RAST.CDS.3267, LA_S10_assembly.RAST.CDS.3267_mRNA, LA_S10_assembly.RAST.CDS.1978, LA_S10_assembly.RAST.CDS.1978_mRNA, LA_S10_assembly.RAST.CDS.1976, LA_S10_assembly.RAST.CDS.1976_mRNA, LA_S10_assembly.RAST.CDS.2690, LA_S10_assembly.RAST.CDS.2690_mRNA, LA_S10_assembly.RAST.CDS.1977, LA_S10_assembly.RAST.CDS.1977_mRNA, LA_S10_assembly.RAST.CDS.3268, LA_S10_assembly.RAST.CDS.1324, LA_S10_assembly.RAST.CDS.1324_mRNA, LA_S10_assembly.RAST.CDS.1628, LA_S10_assembly.RAST.CDS.1628_mRNA, LA_S10_assembly.RAST.CDS.2691, LA_S10_assembly.RAST.CDS.325, LA_S10_assembly.RAST.CDS.3085, LA_S10_assembly.RAST.CDS.3085_mRNA, LA_S10_assembly.RAST.CDS.3981, LA_S10_assembly.RAST.CDS.3981_mRNA, LA_S10_assembly.RAST.CDS.3840, LA_S10_assembly.RAST.CDS.3840_mRNA, LA_S10_assembly.RAST.CDS.3086, LA_S10_assembly.RAST.CDS.3086_mRNA, LA_S10_assembly.RAST.CDS.51, LA_S10_assembly.RAST.CDS.51_mRNA, LA_S10_assembly.RAST.CDS.2309, LA_S10_assembly.RAST.CDS.2309_mRNA, LA_S10_assembly.RAST.CDS.54, LA_S10_assembly.RAST.CDS.54_mRNA, LA_S10_assembly.RAST.CDS.3841

Subsystem: Pentose and glucuronate interconversions